Glyoxylate and dicarboxylate metabolism - Vreelandella sp. F11
KEGG pathway vre00630
Organism: Vreelandella sp. F11 (Prokaryotes > Bacteria > other Gammaproteobacteria > Vreelandella)
The steps and any description are KEGG's general ones. This genome's genes are matched to them by orthology.
Only part of this genome's gene assignments is listed here.
Class: Metabolism > Carbohydrate metabolism

## Glyoxylate cycle (module M00012, complete in this genome)
1. Acetyl-CoA + Oxaloacetate <=> Citrate. Citrate + CoA <=> Acetyl-CoA + H2O + Oxaloacetate (R00351, EC 2.3.3.1, 2.3.3.5). Catalysed by citrate synthase: gltA (ACFIOZ_06265); 2-methylcitrate synthase: prpC (ACFIOZ_13845).
2. Citrate <=> cis-Aconitate. Citrate <=> cis-Aconitate + H2O (R01325, EC 4.2.1.3). Catalysed by aconitate hydratase 2 / 2-methylisocitrate dehydratase: acnB (ACFIOZ_11830); aconitate hydratase A / 2-methylisocitrate dehydratase: acnA (ACFIOZ_17720).
3. cis-Aconitate <=> Isocitrate. Isocitrate <=> cis-Aconitate + H2O (R01900, EC 4.2.1.3). Catalysed by aconitate hydratase 2 / 2-methylisocitrate dehydratase: acnB; aconitate hydratase A / 2-methylisocitrate dehydratase: acnA.
4. Isocitrate => Glyoxylate. Reaction R00479.
5. Acetyl-CoA + Glyoxylate => (S)-Malate. Reaction R00472 or R00473 then R10612.
6. (S)-Malate <=> Oxaloacetate. Reaction R00342.

## Further reactions
Glycolate + Oxygen <=> Glyoxylate + Hydrogen peroxide (R00475, EC 1.1.3.15). Catalysed by glycolate dehydrogenase FAD-linked subunit: glcD (ACFIOZ_16880); glycolate dehydrogenase FAD-binding subunit: glcE (ACFIOZ_16885); glycolate dehydrogenase iron-sulfur subunit: glcF (ACFIOZ_16890).
Glycine => L-Serine. 5,10-Methylenetetrahydrofolate + Glycine + H2O <=> Tetrahydrofolate + L-Serine (R00945, EC 2.1.2.1). Catalysed by glycine hydroxymethyltransferase: glyA (ACFIOZ_06830), glyA (ACFIOZ_20025).
Glycine => Ammonia. Glycine + Tetrahydrofolate + NAD+ <=> 5,10-Methylenetetrahydrofolate + Ammonia + CO2 + NADH + H+ (R01221, EC 1.4.1.27). Catalysed by glycine cleavage system P protein (glycine dehydrogenase): gcvP (ACFIOZ_10325); glycine cleavage system T protein (aminomethyltransferase): gcvT (ACFIOZ_10340); glycine cleavage system H protein: gcvH (ACFIOZ_10330).
Formate <=> CO2. Formate + NAD+ <=> H+ + CO2 + NADH (R00519, EC 1.17.1.9). Catalysed by formate dehydrogenase iron-sulfur subunit: fdh3B (ACFIOZ_18700).
Glycolate => Glyoxylate. Glycolate + Acceptor <=> Glyoxylate + Reduced acceptor (R00476, EC 1.1.99.14). Catalysed by glycolate dehydrogenase FAD-linked subunit: glcD; glycolate dehydrogenase FAD-binding subunit: glcE; glycolate dehydrogenase iron-sulfur subunit: glcF.
L-Glutamate => L-Glutamine. ATP + L-Glutamate + Ammonia <=> ADP + Orthophosphate + L-Glutamine (R00253, EC 6.3.1.2). Catalysed by glutamine synthetase: glnA (ACFIOZ_01205).
Hydroxypyruvate <=> 2-Hydroxy-3-oxopropanoate (R01394, EC 5.3.1.22). Catalysed by hydroxypyruvate isomerase: ACFIOZ_19605.
N-Formylderivatives => Formate. 10-Formyltetrahydrofolate + H2O <=> Formate + Tetrahydrofolate (R00944, EC 3.5.1.10). Catalysed by formyltetrahydrofolate deformylase: purU (ACFIOZ_11890), purU (ACFIOZ_20000).

## Modules complete in this genome
Glyoxylate cycle (M00012)
